OGalacModel (HelgeMonsson/MasterThesis): Tyrosine, Tryptophan, and Phenylalanine Metabolism
Organism: Escherichia coli str. K-12 substr. MG1655
24 reactions and 24 genes.
The model file names no subsystems; reactions are grouped by the subsystem or pathway that their identifiers have in BiGG, VMH, KEGG or MetaCyc, so a group may be only a fragment of its pathway.

- D-Erythrose 4-phosphate + H2O + Phosphoenolpyruvate => 2-Dehydro-3-deoxy-D-arabino-heptonate 7-phosphate + Phosphate in the cytosol. 3-deoxy-D-arabino-heptulosonate 7-phosphate synthetase (EC 2.5.1.54), encoded by aroF [b2601] or aroG [b0754] or aroH [b1704].
- 2-Dehydro-3-deoxy-D-arabino-heptonate 7-phosphate => 3-Dehydroquinate + Phosphate in the cytosol. 3-dehydroquinate synthase (EC 4.2.3.4), encoded by aroB [b3389].
- 3-Dehydroquinate => 3-Dehydroshikimate + H2O in the cytosol. 3-dehydroquinate dehydratase, irreversible (EC 4.2.1.10), encoded by aroD [b1693].
- 3-Dehydroshikimate + H+ + NADPH <=> NADP+ + Shikimate in the cytosol. Shikimate dehydrogenase (EC 1.1.1.25, 1.1.1.282), encoded by aroE [b3281] or ydiB [b1692].
- ATP + Shikimate => ADP + H+ + Shikimate 5-phosphate in the cytosol. Shikimate kinase (EC 2.7.1.71), encoded by aroK [b3390] or aroL [b0388].
- Phosphoenolpyruvate + Shikimate 5-phosphate <=> 5-O-(1-Carboxyvinyl)-3-phosphoshikimate + Phosphate in the cytosol. 3-phosphoshikimate 1-carboxyvinyltransferase (EC 2.5.1.19), encoded by aroA [b0908].
- 5-O-(1-Carboxyvinyl)-3-phosphoshikimate => Chorismate + Phosphate in the cytosol. Chorismate synthase (EC 4.2.3.5), encoded by aroC [b2329].
- Chorismate + L-Glutamine => Anthranilate + L-Glutamate + H+ + Pyruvate in the cytosol. Anthranilate synthase (EC 4.1.3.27), encoded by trpD [b1263] and trpE [b1264].
- Acetyl-CoA + Anthranilate => N-Acetylanthranilate + CoA in the cytosol. Acetyl-CoA:anthranilate acetyltransferase, encoded by nhoA [b1463].
- Anthranilate + 5-Phospho-alpha-D-ribose 1-diphosphate => Diphosphate + N-(5-Phospho-D-ribosyl)anthranilate in the cytosol. Anthranilate phosphoribosyltransferase (EC 2.4.2.18), encoded by trpD [b1263].
- N-(5-Phospho-D-ribosyl)anthranilate => 1-(2-Carboxyphenylamino)-1-deoxy-D-ribulose 5-phosphate in the cytosol. Phosphoribosylanthranilate isomerase (irreversible) (EC 5.3.1.24), encoded by trpC [b1262].
- 1-(2-Carboxyphenylamino)-1-deoxy-D-ribulose 5-phosphate + H+ => C'-(3-Indolyl)-glycerol 3-phosphate + CO2 + H2O in the cytosol. Indole-3-glycerol-phosphate synthase (EC 4.1.1.48), encoded by trpC [b1262].
- C'-(3-Indolyl)-glycerol 3-phosphate + L-Serine => Glyceraldehyde 3-phosphate + H2O + L-Tryptophan in the cytosol. Tryptophan synthase (indoleglycerol phosphate) (EC 4.2.1.20), encoded by trpA [b1260] and trpB [b1261].
- H2O + L-Tryptophan <=> Indole + Ammonium + Pyruvate in the cytosol. Tryptophanase (L-tryptophan) (EC 4.1.99.1), encoded by tnaA [b3708].
- Indole + L-Serine => H2O + L-Tryptophan in the cytosol. Tryptophan synthase (indole) (EC 4.2.1.122, 4.2.1.20), encoded by trpA [b1260] and trpB [b1261].
- C'-(3-Indolyl)-glycerol 3-phosphate => Glyceraldehyde 3-phosphate + Indole in the cytosol. Tryptophan synthase (indoleglycerol phosphate) (EC 4.1.2.8, 4.2.1.20), encoded by trpA [b1260] and trpB [b1261].
- 2-Oxoglutarate + L-Phenylalanine <=> L-Glutamate + Phenylpyruvate in the cytosol. Phenylalanine transaminase (EC 2.6.1.1, 2.6.1.5, 2.6.1.57), encoded by tyrB [b4054] or aspC [b0928] or ilvE [b3770].
- 2-Oxoglutarate + L-Tyrosine <=> 3-(4-Hydroxyphenyl)pyruvate + L-Glutamate in the cytosol. Tyrosine transaminase (EC 2.6.1.1, 2.6.1.5, 2.6.1.57), encoded by tyrB [b4054] or aspC [b0928] or ilvE [b3770].
- Chorismate => Prephenate in the cytosol. Chorismate mutase (EC 5.4.99.5), encoded by pheA [b2599] or tyrA [b2600].
- NAD+ + Prephenate => 3-(4-Hydroxyphenyl)pyruvate + CO2 + NADH in the cytosol. Prephenate dehydrogenase (EC 1.3.1.12), encoded by tyrA [b2600].
- H+ + Prephenate => CO2 + H2O + Phenylpyruvate in the cytosol. Prephenate dehydratase (EC 4.2.1.51, 4.2.1.91), encoded by pheA [b2599].
- NAD+ + Quinate => 3-Dehydroquinate + 2 H+ + NADH in the cytosol. Quinate dehydrogenase (EC 1.1.1.24, 1.1.1.282), encoded by ydiB [b1692].
- NADP+ + Quinate => 3-Dehydroquinate + 2 H+ + NADPH in the cytosol. Quinate dehydrogenase (NADP), encoded by ydiB [b1692].
- H2O + Phosphotyrosine => Phosphate + L-Tyrosine in the periplasm. Phospho-L-tyrosine phosphatase (periplasmic), encoded by aphA [b4055].